Ubiquinone and other terpenoid-quinone biosynthesis - Chlamydia trachomatis L2b/UCH-1/proctitis
KEGG pathway ctl00130
Organism: Chlamydia trachomatis L2b/UCH-1/proctitis (Prokaryotes > Bacteria > Chlamydiota > Chlamydia)
The steps and any description are KEGG's general ones. This genome's genes are matched to them by orthology.
Class: Metabolism > Metabolism of cofactors and vitamins

Ubiquinone (UQ), also called coenzyme Q, and plastoquinone (PQ) are electron carriers in oxidative phosphorylation and photosynthesis, respectively. The quinoid nucleus of ubiquinone is derived from the shikimate pathway; 4-hydroxybenzoate is directly formed from chorismate in bacteria, while it can be formed from either chorismate or tyrosine in yeast. The following biosynthesis of terpenoid moiety involves reactions of prenylation, decarboxylation, and three hydroxylations alternating with three methylations. The order of these reactions are somewhat different between bacteria and yeast. Phylloquinone (vitamin K1), menaquinone (vitamin K2), and tocopherol (vitamin E) are fat-soluble vitamins. Phylloquinone is a compound present in all photosynthetic plants serving as a cofactor for photosystem I-mediated electron transport. Menaquinone is an obligatory component of the electron-transfer pathway in bacteria.

Reactions:
  4-Hydroxybenzoate + all-trans-Polyprenyl diphosphate => 4-Hydroxy-3-polyprenylbenzoate. all-trans-Polyprenyl diphosphate + 4-Hydroxybenzoate <=> 4-Hydroxy-3-polyprenylbenzoate + Diphosphate (R05000, EC 2.5.1.39). Catalysed by 4-hydroxybenzoate polyprenyltransferase: ubiA (CTLon_0466).
  2-Methoxy-6-all-trans-polyprenyl-1,4-benzoquinol => 5-Methoxy-2-methyl-3-(all-trans-polyprenyl)benzene-1,4-diol. S-Adenosyl-L-methionine + 2-Methoxy-6-all-trans-polyprenyl-1,4-benzoquinol <=> S-Adenosyl-L-homocysteine + 5-Methoxy-2-methyl-3-(all-trans-polyprenyl)benzene-1,4-diol (R09737, EC 2.1.1.201). Catalysed by demethylmenaquinone methyltransferase / 2-methoxy-6-polyprenyl-1,4-benzoquinol methylase: ubiE (CTLon_0683).
  Demethylmenaquinol => Menaquinol. Demethylmenaquinol + S-Adenosyl-L-methionine <=> Menaquinol + S-Adenosyl-L-homocysteine (R09736, EC 2.1.1.163). Catalysed by demethylmenaquinone methyltransferase / 2-methoxy-6-polyprenyl-1,4-benzoquinol methylase: ubiE.
  4-Hydroxy-3-polyprenylbenzoate => 2-Polyprenylphenol. 2-Polyprenylphenol + CO2 <=> 4-Hydroxy-3-polyprenylbenzoate (R04985, EC 4.1.1.98). Catalysed by flavin prenyltransferase: CTLon_0467.
  3-[(1-Carboxyvinyl)oxy]benzoate => 6-Amino-6-deoxyfutalosine. S-Adenosyl-L-methionine + 3-[(1-Carboxyvinyl)oxy]benzoate + H2O <=> 6-Amino-6-deoxyfutalosine + L-Methionine + HCO3- (R10667, EC 2.5.1.120). Catalysed by aminodeoxyfutalosine synthase: CTLon_0681.
  Dehypoxanthine futalosine => Cyclic dehypoxanthine futalosine. Dehypoxanthine futalosine + S-Adenosyl-L-methionine <=> Cyclic dehypoxanthine futalosine + 5'-Deoxyadenosine + L-Methionine (R08588, EC 1.21.98.1). Catalysed by cyclic dehypoxanthinyl futalosine synthase: CTLon_0136.
  2-Polyprenyl-6-methoxy-1,4-benzoquinone + S-Adenosyl-L-methionine <=> 2-Polyprenyl-3-methyl-6-methoxy-1,4-benzoquinone + S-Adenosyl-L-homocysteine (R08774). Catalysed by demethylmenaquinone methyltransferase / 2-methoxy-6-polyprenyl-1,4-benzoquinol methylase: ubiE.
